glucosinolate biosynthesis from tryptophan in an organism or community that the file does not name
Subsystem of filtered-Reactions.tbl (DriesClose/Validation-PaRMMoSaHN), a genome-scale metabolic model of an organism or community that the file does not name. It holds 7 reactions and 3 genes.

1. L-Cysteine hydrogen-sulfide-lyase (deaminating; pyruvate-forming), EC 4.4.1.1, 4.2.1.15
   H2O + L-Cysteine -> Pyruvate + H+ + NH3 + H2S  (cytosol)
   Genes: KMAKEL_01360 or KMAKEL_02960 or KMAKEL_12675
   KEGG R00782; MetaNetX MNXR96994

2. L-Cystine L-Cysteine-lyase (deaminating), EC 4.4.1.1, 4.2.1.15
   H2O + L-Cystine <-> Pyruvate + NH3 + Thiocysteine  (cytosol)
   Genes: KMAKEL_01360 or KMAKEL_02960 or KMAKEL_12675
   KEGG R02408; MetaNetX MNXR96943

3. Cystathionine L-homocysteine-lyase (deaminating), EC 4.4.1.13, 4.4.1.6, 4.4.1.8
   H2O + Cystathionine -> Pyruvate + NH3 + Homocysteine  (cytosol)
   Genes: KMAKEL_01360 or KMAKEL_12675

4. Selenocystathionine L-homocysteine-lyase (deaminating), EC 4.4.1.13, 4.4.1.6, 4.4.1.8
   H2O + Selenocystathionine -> Pyruvate + NH3 + Selenohomocysteine  (cytosol)
   Genes: KMAKEL_01360 or KMAKEL_12675
   KEGG R04941; MetaNetX MNXR104316

5. S-Alkyl-L-cysteine alkylthiol-lyase (deaminating), EC 4.4.1.13, 4.4.1.6, 4.4.1.8
   H+ + H2O + S-Alkyl-L-cysteine -> Pyruvate + NH3 + Alkyl thiol  (cytosol)
   Genes: KMAKEL_01360 or KMAKEL_12675
   KEGG R02953; MetaNetX MNXR107849

6. RS-CH2-CH(NH3+)COO- thiol-lyase (deaminating), EC 4.4.1.13, 4.4.1.6, 4.4.1.8
   H+ + H2O + S-Aryl-L-cysteine -> Pyruvate + NH3 + RSH  (cytosol)
   Genes: KMAKEL_01360 or KMAKEL_12675
   KEGG R03528; MetaNetX MNXR108231

7. L-cystathionine L-homocysteine-lyase (deaminating; pyruvate-forming), EC 4.4.1.13, 4.4.1.6, 4.4.1.8
   H2O + (2R)-2-azaniumyl-4-{[(2R)-2-azaniumyl-2-carboxylatoethyl]sulfanyl}butanoate -> Pyruvate + NH3 + Homocysteine  (cytosol)
   Genes: KMAKEL_01360 or KMAKEL_12675